Amino sugar and nucleotide sugar metabolism in Drosophila melanogaster
Subsystem of Path2Models BMID000000141998, a genome-scale metabolic model of Drosophila melanogaster. It holds 54 reactions and 88 genes.
The model assigns no subsystems; reactions are grouped by the KEGG pathway of their KEGG reaction, so a group may be only a fragment of its pathway. Arrows are two-way because the pipeline did not curate directions.

1. UDP-glucose:NAD+ 6-oxidoreductase, EC 1.1.1.22
   H2O + UDP-D-glucose(2-) + 2 NAD(+) <-> 3 H(+) + 2 NADH(2-) + UDP-alpha-D-glucuronate(3-)  (intracellular)
   Genes: sgl [Dmel_CG10072] or MetaCyc_FBGN0010851_MONOMER
   KEGG R00286

2. NADH:ferricytochrome-b5 oxidoreductase, EC 1.6.2.2
   2 ferrocytochrome b5 + NAD(+) <-> NADH(2-) + 2 ferricytochrome b5  (intracellular)
   Genes: CG5946 [Dmel_CG5946] or MetaCyc_FBGN0036211_MONOMER
   KEGG R00100

3. GDP-D-mannose:NAD+ 6-oxidoreductase, EC 1.1.1.132
   H2O + 2 NAD(+) + GDP-alpha-D-mannose <-> 3 H(+) + 2 NADH(2-) + GDP-D-mannuronate  (intracellular)
   KEGG R00880

4. UDP-D-glucuronate carboxy-lyase (UDP-D-xylose-forming), EC 4.1.1.35
   H(+) + UDP-alpha-D-glucuronate(3-) <-> CO(2) + UDP-alpha-D-xylose  (intracellular)
   Genes: Uxs [Dmel_CG7979]
   KEGG R01384

5. GDP-L-fucose:NADP+ 4-oxidoreductase (3,5-epimerizing), EC 1.1.1.271
   H(+) + GDP-4-dehydro-6-deoxy-alpha-D-mannose(2-) + NADPH <-> GDP-beta-L-fucose(2-) + NADP(+)  (intracellular)
   Genes: Gmer [Dmel_CG3495] or MetaCyc_FBGN0034794_MONOMER
   KEGG R05692

6. GDP-6-deoxy-D-mannose:NADP+ 4-oxidoreductase, EC 1.1.1.187, 1.1.1.281
   H(+) + GDP-4-dehydro-6-deoxy-alpha-D-mannose(2-) + NADPH <-> GDP-6-deoxy-alpha-D-mannose + NADP(+)  (intracellular)
   Genes: MetaCyc_FBGN0034794_MONOMER
   KEGG R03399

7. UDP-N-acetylmuramate:NADP+ oxidoreductase, EC 1.1.1.158
   H(+) + UDP-N-acetyl-3-O-(1-carboxylatovinyl)-alpha-D-glucosamine + NADPH <-> NADP(+) + UDP-N-acetyl-alpha-D-muramate  (intracellular)
   KEGG R03192

8. GDP-6-deoxy-D-talose:NADP+ 4-oxidoreductase, EC 1.1.1.135, 1.1.1.187
   H(+) + GDP-4-dehydro-6-deoxy-alpha-D-mannose(2-) + NADPH <-> GDP-6-deoxy-alpha-D-talose + NADP(+)  (intracellular)
   KEGG R03398

9. GDP-mannose 4,6-hydro-lyase (GDP-4-dehydro-6-deoxy-D-mannose-forming), EC 4.2.1.47
   H2O + GDP-4-dehydro-6-deoxy-alpha-D-mannose(2-) <-> GDP-alpha-D-mannose  (intracellular)
   Genes: Gmd [Dmel_CG8890] or MetaCyc_FBGN0031661_MONOMER
   KEGG R00888

10. GTP:alpha-D-mannose-1-phosphate guanylyltransferase, EC 2.7.7.13
   H(+) + GTP + alpha-D-mannose 1-phosphate(2-) <-> diphosphate(3-) + GDP-alpha-D-mannose  (intracellular)
   Genes: Gmppb [Dmel_CG1129] or Gmppa [Dmel_CG8207] or MetaCyc_FBGN0037279_MONOMER or MetaCyc_FBGN0034035_MONOMER
   KEGG R00885

11. GDP:D-mannose-1-phosphate guanylyltransferase, EC 2.7.7.22
   H(+) + GDP-alpha-D-mannose + phosphate <-> H(+) + GDP(2-) + alpha-D-mannose 1-phosphate(2-)  (intracellular)
   Genes: Gmppb [Dmel_CG1129] or Gmppa [Dmel_CG8207]
   KEGG R00883

12. D-mannose 6-phosphate 1,6-phosphomutase, EC 5.4.2.8
   alpha-D-mannose 1-phosphate(2-) <-> D-mannopyranose 6-phosphate(2-)  (intracellular)
   Genes: Pmm2 [Dmel_CG10688] or MetaCyc_FBGN0036300_MONOMER or MetaCyc_FBGN0033377_MONOMER or MetaCyc_FBGN0033969_MONOMER
   KEGG R01818

13. ATP:D-mannose 6-phosphotransferase, EC 2.7.1.1, 2.7.1.7
   H(+) + D-mannopyranose 6-phosphate(2-) + ADP <-> D-mannopyranose + ATP  (intracellular)
   Genes: Hex-A [Dmel_CG3001] or Hex-t2 [Dmel_CG32849] or Hex-t1 [Dmel_CG33102] or Hex-C [Dmel_CG8094] or MetaCyc_FBGN0001186_MONOMER or MetaCyc_FBGN0001187_MONOMER or MetaCyc_FBGN0022394_MONOMER or MetaCyc_FBGN0022395_MONOMER or MetaCyc_FBGN0042710_MONOMER or MetaCyc_FBGN0042711_MONOMER
   KEGG R01326

14. Protein-N(pai)-phosphohistidine:sugar N(pai)-phosphotransferase, EC 2.7.1.69
   2 H(+) + D-mannopyranose 6-phosphate(2-) + Protein histidine <-> D-mannopyranose + Protein N(pi)-phospho-L-histidine  (intracellular)
   Genes: Hex-A [Dmel_CG3001] or Hex-t2 [Dmel_CG32849] or Hex-t1 [Dmel_CG33102] or Hex-C [Dmel_CG8094]
   KEGG R02630

15. D-mannose-6-phosphate aldose-ketose-isomerase, EC 5.3.1.8
   beta-D-fructofuranose 6-phosphate(2-) <-> D-mannopyranose 6-phosphate(2-)  (intracellular)
   Genes: Mpi [Dmel_CG8417] or MetaCyc_FBGN0022387_MONOMER or MetaCyc_FBGN0037744_MONOMER
   KEGG R00772, R01819

16. GDP-mannose 3,5-epimerase, EC 5.1.3.18
   GDP-alpha-D-mannose <-> GDP-beta-L-galactose  (intracellular)
   KEGG R00889

17. UTP:alpha-D-glucose-1-phosphate uridylyltransferase, EC 2.7.7.9
   H(+) + diphosphate(3-) + UDP-D-glucose(2-) <-> H(+) + UTP (3-) + alpha-D-glucose 1-phosphate(2-)  (intracellular)
   Genes: UGP [Dmel_CG4347] or MetaCyc_FBGN0035978_MONOMER
   KEGG R00289

18. alpha-D-Glucose 1-phosphate 1,6-phosphomutase, EC 5.4.2.10, 5.4.2.2, 5.4.2.5, 5.4.2.6, 5.4.2.8
   alpha-D-glucose 6-phosphate(2-) <-> alpha-D-glucose 1-phosphate(2-)  (intracellular)
   Genes: Pgm1 [Dmel_CG5165] or Pgm2a [Dmel_CG8073] or MetaCyc_FBGN0003076_MONOMER
   KEGG R00959

19. UDP-glucose:alpha-D-galactose-1-phosphate uridylyltransferase, EC 2.7.7.12
   alpha-D-galactose 1-phosphate(2-) + UDP-D-glucose(2-) <-> alpha-D-glucose 1-phosphate(2-) + UDP-alpha-D-galactose  (intracellular)
   Genes: Galt [Dmel_CG9232] or MetaCyc_FBGN0031845_MONOMER
   KEGG R00955

20. CTP:alpha-D-glucose-1-phosphate cytidylyltransferase, EC 2.7.7.33
   H(+) + diphosphate(3-) + CDP-D-glucose(2-) <-> H(+) + CTP(3-) + alpha-D-glucose 1-phosphate(2-)  (intracellular)
   KEGG R00956

21. CTP:N-acetylneuraminate cytidylyltransferase, EC 2.7.7.43
   H(+) + diphosphate(3-) + CMP-N-acetyl-beta-neuraminate <-> N-acetylneuraminate + CTP(3-)  (intracellular)
   Genes: Csas [Dmel_CG32220]
   KEGG R01117

22. N-Acetylneuraminate 9-phosphate phosphohydrolase, EC 3.1.3.29
   H2O + N-acetylneuraminate-9-phosphate <-> N-acetylneuraminate + phosphate  (intracellular)
   Genes: CG15771 [Dmel_CG15771]
   KEGG R01805

23. phosphoenolpyruvate:N-acetyl-D-mannosamine C-(1-carboxyvinyl)transferase (phosphate-hydrolysing, 2-carboxy-2-oxoethyl-forming), EC 2.5.1.56, 4.1.3.19
   H2O + N-acetyl-alpha-D-mannosamine + phosphoenolpyruvate <-> N-acetylneuraminate + phosphate  (intracellular)
   Genes: NANS [Dmel_CG5232]
   KEGG R01804

24. CTP:N-glycoloylneuraminate cytidylyltransferase, EC 2.7.7.43
   H(+) + diphosphate(3-) + CMP-N-glycoloyl-beta-neuraminate(2-) <-> N-glycoloylneuraminate + CTP(3-)  (intracellular)
   Genes: Csas [Dmel_CG32220]
   KEGG R04215

25. GTP:alpha-D-glucose-1-phosphate guanylyltransferase, EC 2.7.7.34
   H(+) + GTP + alpha-D-glucose 1-phosphate(2-) <-> diphosphate(3-) + GDP-D-glucose  (intracellular)
   Genes: MetaCyc_MONOMER54L_33
   KEGG R00954

26. UTP:N-acetyl-alpha-D-glucosamine-1-phosphate uridylyltransferase, EC 2.7.7.23
   H(+) + diphosphate(3-) + UDP-N-acetyl-alpha-D-glucosamine(2-) <-> H(+) + UTP (3-) + N-acetyl-alpha-D-glucosamine 1-phosphate(2-)  (intracellular)
   Genes: mmy [Dmel_CG9535] or MetaCyc_FBGN0259749_MONOMER
   KEGG R00416

27. N-Acetyl-D-glucosamine 1-phosphate 1,6-phosphomutase, EC 5.4.2.3
   N-acetyl-D-glucosamine 6-phosphate <-> N-acetyl-alpha-D-glucosamine 1-phosphate(2-)  (intracellular)
   Genes: nst [Dmel_CG10627] or MetaCyc_FBGN0036298_MONOMER
   KEGG R08193

28. Acetyl-CoA:D-glucosamine-1-phosphate N-acetyltransferase, EC 2.3.1.157
   H(+) + CoA + N-acetyl-alpha-D-glucosamine 1-phosphate(2-) <-> acetyl-CoA(4-) + alpha-D-glucosamine 1-phosphate(1-)  (intracellular)
   KEGG R05332

29. acetyl-CoA:D-glucosamine-6-phosphate N-acetyltransferase, EC 2.3.1.4
   H(+) + CoA + N-acetyl-D-glucosamine 6-phosphate <-> acetyl-CoA(4-) + 2-ammonio-2-deoxy-D-glucopyranose 6-phosphate(1-)  (intracellular)
   Genes: Gnpnat [Dmel_CG1969] or MetaCyc_FBGN0039690_MONOMER
   KEGG R02058

30. L-glutamine:D-fructose-6-phosphate isomerase (deaminating), EC 2.6.1.16
   L-glutamine zwitterion + beta-D-fructofuranose 6-phosphate(2-) <-> 2-ammonio-2-deoxy-D-glucopyranose 6-phosphate(1-) + L-glutamate  (intracellular)
   Genes: Gfat1 [Dmel_CG12449] or Gfat2 [Dmel_CG1345] or Oscillin [Dmel_CG6957] or MetaCyc_FBGN0027341_MONOMER or MetaCyc_FBGN0039580_MONOMER
   KEGG R00768

31. D-glucosamine-6-phosphate aminohydrolase (ketol isomerizing), EC 3.5.99.6
   H2O + 2-ammonio-2-deoxy-D-glucopyranose 6-phosphate(1-) <-> NH4(+) + beta-D-fructofuranose 6-phosphate(2-)  (intracellular)
   Genes: Oscillin [Dmel_CG6957] or Gfat1 [Dmel_CG12449] or Gfat2 [Dmel_CG1345] or MetaCyc_FBGN0031717_MONOMER
   KEGG R00765

32. alpha-D-Glucose 6-phosphate ketol-isomerase, EC 5.3.1.9
   beta-D-fructofuranose 6-phosphate(2-) <-> alpha-D-glucose 6-phosphate(2-)  (intracellular)
   Genes: Pgi [Dmel_CG8251] or MetaCyc_FBGN0003074_MONOMER
   KEGG R02740

33. ATP:alpha-D-glucose 6-phosphotransferase, EC 2.7.1.1, 2.7.1.2
   H(+) + alpha-D-glucose 6-phosphate(2-) + ADP <-> ATP + alpha-D-glucose  (intracellular)
   Genes: Hex-A [Dmel_CG3001] or Hex-t2 [Dmel_CG32849] or Hex-t1 [Dmel_CG33102] or Hex-C [Dmel_CG8094] or G6P [Dmel_CG15400] or CG6650 [Dmel_CG6650] or MetaCyc_FBGN0022395_MONOMER or MetaCyc_FBGN0022394_MONOMER or MetaCyc_FBGN0001186_MONOMER or MetaCyc_FBGN0042710_MONOMER or MetaCyc_FBGN0042711_MONOMER or MetaCyc_FBGN0001187_MONOMER
   KEGG R01786

34. Polyphosphate:D-glucose 6-phosphotransferase, EC 2.7.1.63
   an oligophosphate + alpha-D-glucose <-> an oligophosphate + alpha-D-glucose 6-phosphate(2-)  (intracellular)
   Genes: G6P [Dmel_CG15400] or Hex-A [Dmel_CG3001] or Hex-t2 [Dmel_CG32849] or Hex-t1 [Dmel_CG33102] or CG6650 [Dmel_CG6650] or Hex-C [Dmel_CG8094]
   KEGG R02189

35. ATP:D-fructose 6-phosphotransferase, EC 2.7.1.1, 2.7.1.4
   H(+) + ADP + beta-D-fructofuranose 6-phosphate(2-) <-> beta-D-fructofuranose + ATP  (intracellular)
   Genes: Hex-A [Dmel_CG3001] or Hex-t2 [Dmel_CG32849] or Hex-t1 [Dmel_CG33102] or Hex-C [Dmel_CG8094]
   KEGG R00760, R00867

36. N-Acetyl-D-glucosamine-6-phosphate amidohydrolase, EC 3.5.1.25
   H2O + N-acetyl-D-glucosamine 6-phosphate <-> acetate + 2-ammonio-2-deoxy-D-glucopyranose 6-phosphate(1-)  (intracellular)
   Genes: CG17065 [Dmel_CG17065] or MetaCyc_FBGN0031099_MONOMER
   KEGG R02059

37. Chitin amidohydrolase, EC 3.5.1.41
   H2O + chitin <-> acetate + chitosan  (intracellular)
   Genes: MetaCyc_FBGN0052499_MONOMER or MetaCyc_FBGN0051973_MONOMER or MetaCyc_FBGN0032598_MONOMER or MetaCyc_FBGN0036901_MONOMER or MetaCyc_FBGN0052209_MONOMER
   KEGG R02333

38. ATP:D-glucosamine 6-phosphotransferase, EC 2.7.1.1, 2.7.1.59, 2.7.1.8
   H(+) + 2-ammonio-2-deoxy-D-glucopyranose 6-phosphate(1-) + ADP <-> ATP + 2-ammonio-2-deoxy-D-glucopyranose  (intracellular)
   Genes: Hex-A [Dmel_CG3001] or Hex-t2 [Dmel_CG32849] or Hex-t1 [Dmel_CG33102] or Hex-C [Dmel_CG8094]
   KEGG R01961

39. D-Glucosamine 1-phosphate 1,6-phosphomutase, EC 5.4.2.10, 5.4.2.2
   alpha-D-glucosamine 1-phosphate(1-) <-> 2-ammonio-2-deoxy-D-glucopyranose 6-phosphate(1-)  (intracellular)
   KEGG R02060

40. UTP:alpha-D-galactose-1-phosphate uridylyltransferase, EC 2.7.7.10
   H(+) + diphosphate(3-) + UDP-alpha-D-galactose <-> H(+) + UTP (3-) + alpha-D-galactose 1-phosphate(2-)  (intracellular)
   Genes: Galt [Dmel_CG9232] or MetaCyc_FBGN0031845_MONOMER
   KEGG R00502

41. ATP:D-galactose 1-phosphotransferase, EC 2.7.1.6
   H(+) + alpha-D-galactose 1-phosphate(2-) + ADP <-> ATP + D-galactopyranose  (intracellular)
   Genes: Galk [Dmel_CG5288]
   KEGG R01092

42. ATP:alpha-D-glucose-1-phosphate adenylyltransferase, EC 2.7.7.27
   H(+) + ATP + alpha-D-glucose 1-phosphate(2-) <-> diphosphate(3-) + ADP-D-glucose  (intracellular)
   KEGG R00948

43. UDP-glucose 4-epimerase, EC 5.1.3.2
   UDP-D-glucose(2-) <-> UDP-alpha-D-galactose  (intracellular)
   Genes: Gale [Dmel_CG12030] or MetaCyc_FBGN0035147_MONOMER or MetaCyc_FBGN0036997_MONOMER or MetaCyc_FBGN0032372_MONOMER
   KEGG R00291

44. D-Mannitol:NAD+ 2-oxidoreductase, EC 2.7.1.59
   H(+) + N-acetyl-D-glucosamine 6-phosphate + ADP <-> N-acetyl-D-glucosamine + ATP  (intracellular)
   Genes: Nagk [Dmel_CG6218]
   KEGG R01201

45. chitobiose N-acetylglucosaminohydrolase, EC 3.2.1.52
   N,N'-diacetylchitobiose + H2O <-> 2 N-acetyl-D-glucosamine  (intracellular)
   Genes: Hexo1 [Dmel_CG1318] or Hexo2 [Dmel_CG1787] or fdl [Dmel_CG8824]
   KEGG R00022, R06141

46. D-Mannitol:NAD+ 2-oxidoreductase, EC 3.2.1.14
   H2O + chitin <-> N-acetyl-D-glucosamine + chitin  (intracellular)
   Genes: Cht9 [Dmel_CG10531] or Cht10 [Dmel_CG18140] or Cht7 [Dmel_CG1869] or Cht2 [Dmel_CG2054] or Cht12 [Dmel_CG30293] or Cht11 [Dmel_CG3044] or Cht4 [Dmel_CG3986] or Cht5 [Dmel_CG9307] or Cht8 [Dmel_CG9357]
   KEGG R01206, R06081

47. [1,4-(N-Acetyl-beta-D-glucosaminyl)]n glycanohydrolase, EC 3.2.1.14
   H2O + chitin <-> N-acetyl-D-glucosaminide + chitin  (intracellular)
   Genes: Cht9 [Dmel_CG10531] or Cht10 [Dmel_CG18140] or Cht7 [Dmel_CG1869] or Cht2 [Dmel_CG2054] or Cht12 [Dmel_CG30293] or Cht11 [Dmel_CG3044] or Cht4 [Dmel_CG3986] or Cht5 [Dmel_CG9307] or Cht8 [Dmel_CG9357]
   KEGG R02334, R06082

48. UDP-N-acetyl-D-glucosamine:chitin 4-beta-N-acetylglucosaminyl-transferase, EC 2.4.1.16
   UDP + chitin <-> UDP-N-acetyl-alpha-D-glucosamine(2-) + chitin  (intracellular)
   Genes: kkv [Dmel_CG2666] or Chs2 [Dmel_CG7464] or MetaCyc_FBGN0040295_MONOMER or MetaCyc_FBGN0001311_MONOMER or MetaCyc_FBGN0029091_MONOMER
   KEGG R02335, R06028

49. Phosphoenolpyruvate:UDP-N-acetyl-D-glucosamine 1-carboxyvinyl-transferase, EC 2.5.1.7
   UDP-N-acetyl-alpha-D-glucosamine(2-) + phosphoenolpyruvate <-> UDP-N-acetyl-3-O-(1-carboxylatovinyl)-alpha-D-glucosamine + phosphate  (intracellular)
   KEGG R00660

50. UDP-N-acetyl-D-glucosamine 2-epimerase, EC 5.1.3.14
   UDP-N-acetyl-alpha-D-glucosamine(2-) <-> UDP-N-acetyl-alpha-D-mannosamine  (intracellular)
   KEGG R00420

51. UDP-N-acetyl-D-glucosamine 2-epimerase, EC 3.2.1.-, 3.2.1.183, 5.1.3.14
   H2O + UDP-N-acetyl-alpha-D-glucosamine(2-) <-> H(+) + UDP + N-acetyl-alpha-D-mannosamine  (intracellular)
   KEGG R00414

52. ATP:N-acyl-D-mannosamine 6-phosphotransferase, EC 2.7.1.59, 2.7.1.60
   H(+) + N-acetyl-D-mannosamine-6-phosphate + ADP <-> ATP + N-acetyl-alpha-D-mannosamine  (intracellular)
   KEGG R02705

53. N-Acetyl-D-glucosamine 6-phosphate 2-epimerase, EC 5.1.3.9
   N-acetyl-D-glucosamine 6-phosphate <-> N-acetyl-D-mannosamine-6-phosphate  (intracellular)
   KEGG R02087

54. phosphoenolpyruvate:N-acetyl-D-mannosamine-6-phosphate C-(1-carboxyvinyl)transferase (phosphate-hydrolysing, 2-carboxy-2-oxoethyl-forming), EC 2.5.1.56, 2.5.1.57
   N-acetyl-D-mannosamine-6-phosphate + H2O + phosphoenolpyruvate <-> N-acetylneuraminate-9-phosphate + phosphate  (intracellular)
   Genes: NANS [Dmel_CG5232] or MetaCyc_FBGN0038045_MONOMER
   KEGG R04435